Galactose metabolism in an organism or community that the file does not name
Subsystem of XR_BR (itsamit/BovineGut), a genome-scale metabolic model of an organism or community that the file does not name. It holds 28 reactions and 26 genes.
The model file names no subsystems; reactions are grouped by the subsystem or pathway that their identifiers have in BiGG, VMH, KEGG or MetaCyc, so a group may be only a fragment of its pathway.

reaction | equation | compartment | EC | gene rule | PMID
rxn02314_c0br: ATP:D-tagatose-6-phosphate 1-phosphotransferase | D-Tagatose 6-phosphate + ATP ⇌ D-Tagatose 1,6-biphosphate + ADP + H+ | c0br | 2.7.1.11, 2.7.1.144, 2.7.1.56 | fig|6666666.1104739.peg.1828 | -
rxn00214_c0br: UDPglucose 4-epimerase | UDP-glucose ⇌ UDP-galactose | c0br | 5.1.3.2 | fig|6666666.1104739.peg.874 | -
rxn00358_c0br: UDP-D-galactopyranose furanomutase | UDP-galactose ⇌ UDP-D-galacto-1,4-furanose | c0br | 5.4.99.9 | fig|6666666.1104739.peg.1030 | -
rxn00355_c0br: UTP alpha D galactose 1 phosphate uridylyltransferase | D-Galactose 1-phosphate + UTP ⇌ PPi + UDP-galactose | c0br | 2.7.7.10 | fig|6666666.1104739.peg.1829 | -
rxn02596_c0br: a-galactosidase (stachyose) | Stachyose + H2O → Galactose + Melitose | c0br | 3.2.1.22 | fig|6666666.1104739.peg.1284 | -
rxn00817_c0br: melibiose galactohydrolase | Melibiose + H2O ⇌ D-Glucose + Galactose | c0br | 3.2.1.22 | fig|6666666.1104739.peg.1284 | -
rxn00808_c0br: ATP:D-galactose 1-phosphotransferase | ATP + Galactose ⇌ ADP + H+ + D-Galactose 1-phosphate | c0br | 2.7.1.6 | fig|6666666.1104739.peg.1828 | -
rxn00818_c0br: Raffinose galactohydrolase | Melitose + H2O → Sucrose + Galactose | c0br | 3.2.1.22 | fig|6666666.1104739.peg.1284 | -
rxn00575_c0br: sucrose glucohydrolase | H2O + Sucrose → D-Glucose + D-Fructose | c0br | 3.2.1.10, 3.2.1.20, 3.2.1.48 | fig|6666666.1104739.peg.1279 | -
rxn00783_c0br: 2 dehydro 3 deoxy D galactonate 6 phosphate D glyceraldehyde 3 phosphate lyase pyruvate forming | 2-Dehydro-3-deoxy-D-galactonate 6-phosphate ⇌ Pyruvate + Glyceraldehyde3-phosphate | c0br | 4.1.2.21, 4.1.2.55 | fig|6666666.1104739.peg.863 | -
rxn03838_c0br: rxn03838 | Manninotriose + H2O → Galactose + Melibiose | c0br | 3.2.1.22 | fig|6666666.1104739.peg.1284 | -
rxn02597_c0pr: Stachyose fructohydrolase | Stachyose + H2O ⇌ D-Fructose + Manninotriose | c0pr | 3.2.1.26 | fig|6666666.670881.peg.2873 | -
rxn03838_c0pr: rxn03838 | H2O + Manninotriose → Galactose + Melibiose | c0pr | 3.2.1.22 | fig|6666666.670881.peg.2632 | -
rxn00817_c0pr: melibiose galactohydrolase | Melibiose + H2O ⇌ D-Glucose + Galactose | c0pr | 3.2.1.22 | fig|6666666.670881.peg.2632 | -
rxn00808_c0pr: ATP:D-galactose 1-phosphotransferase | ATP + Galactose ⇌ D-Galactose 1-phosphate + ADP + H+ | c0pr | 2.7.1.6 | fig|6666666.670881.peg.1624 or fig|6666666.670881.peg.431 | -
rxn00214_c0pr: UDPglucose 4-epimerase | UDP-glucose ⇌ UDP-galactose | c0pr | 5.1.3.2 | fig|6666666.670881.peg.882 or fig|6666666.670881.peg.457 or fig|6666666.670881.peg.459 or fig|6666666.670881.peg.1850 | -
rxn00358_c0pr: UDP-D-galactopyranose furanomutase | UDP-galactose ⇌ UDP-D-galacto-1,4-furanose | c0pr | 5.4.99.9 | fig|6666666.670881.peg.1605 | -
rxn02596_c0pr: a-galactosidase (stachyose) | H2O + Stachyose → Galactose + Melitose | c0pr | 3.2.1.22 | fig|6666666.670881.peg.2632 | -
rxn00818_c0pr: Raffinose galactohydrolase | Melitose + H2O → Sucrose + Galactose | c0pr | 3.2.1.22 | fig|6666666.670881.peg.2632 | -
rxn00575_c0pr: sucrose glucohydrolase | Sucrose + H2O → D-Glucose + D-Fructose | c0pr | 3.2.1.10, 3.2.1.20, 3.2.1.48 | fig|6666666.670881.peg.2292 or fig|6666666.670881.peg.2904 or fig|6666666.670881.peg.1232 or fig|6666666.670881.peg.1230 | -
rxn01737_c0pr: Raffinose fructohydrolase | H2O + Melitose → D-Fructose + Melibiose | c0pr | 3.2.1.26 | fig|6666666.670881.peg.2873 | -
rxn02332_c0pr: Lactose 6-phosphate 6-phosphogalactohydrolase | Lactose-6-phosphate + H2O → beta-D-Glucose + 6-Phospho-D-galactose | c0pr | 3.2.1.85 | fig|6666666.670881.peg.2797 | -
rxn02318_c0pr: D-Galactose 6-phosphate ketol-isomerase | 6-Phospho-D-galactose ⇌ D-Tagatose 6-phosphate | c0pr | 5.3.1.26 | fig|6666666.670881.peg.426 | -
rxn02316_c0pr: UTP:D-Tagatose 6-phosphate 1-phosphotransferase | UTP + D-Tagatose 6-phosphate ⇌ D-Tagatose 1,6-biphosphate + UDP + H+ | c0pr | 2.7.1.11 | fig|6666666.670881.peg.2978 or fig|6666666.670881.peg.2977 | -
rxn02315_c0pr: CTP:D-Tagatose 6-phosphate 1-phosphotransferase | CTP + D-Tagatose 6-phosphate ⇌ H+ + CDP + D-Tagatose 1,6-biphosphate | c0pr | 2.7.1.11 | fig|6666666.670881.peg.2977 or fig|6666666.670881.peg.2978 | -
rxn02314_c0pr: ATP:D-tagatose-6-phosphate 1-phosphotransferase | ATP + D-Tagatose 6-phosphate ⇌ ADP + H+ + D-Tagatose 1,6-biphosphate | c0pr | 2.7.1.11, 2.7.1.144, 2.7.1.56 | fig|6666666.670881.peg.1269 or fig|6666666.670881.peg.2977 or fig|6666666.670881.peg.2978 or fig|6666666.670881.peg.1624 or fig|6666666.670881.peg.431 | -
rxn02317_c0pr: ITP:D-Tagatose 6-phosphate 1-phosphotransferase | ITP + D-Tagatose 6-phosphate ⇌ H+ + IDP + D-Tagatose 1,6-biphosphate | c0pr | 2.7.1.11 | fig|6666666.670881.peg.2977 or fig|6666666.670881.peg.2978 | -
rxn00783_c0pr: 2 dehydro 3 deoxy D galactonate 6 phosphate D glyceraldehyde 3 phosphate lyase pyruvate forming | 2-Dehydro-3-deoxy-D-galactonate 6-phosphate ⇌ Pyruvate + Glyceraldehyde3-phosphate | c0pr | 4.1.2.21, 4.1.2.55 | fig|6666666.670881.peg.1355 | -